Nitrogen metabolism - Aliarcobacter butzleri 7h1h
KEGG pathway abl00910
Organism: Aliarcobacter butzleri 7h1h (Prokaryotes > Bacteria > Campylobacterota > Aliarcobacter)
Projected from a reference pathway through KEGG orthologs, so not all of it need apply to this organism.
Class: Metabolism > Energy metabolism

[Dissimilatory nitrate reduction, nitrate => ammonia (module M00530, complete in this genome)]
1) Nitrate => Nitrite. Nitrite + Acceptor + H2O <=> Nitrate + Reduced acceptor (R00798, EC 1.7.99.-). Catalysed by nitrate reductase (cytochrome): napA (A7H1H_0359); nitrate reductase (cytochrome), electron transfer subunit: napB (A7H1H_0356). Alternatively: 2 Ferrocytochrome + Nitrate <=> 2 Ferricytochrome + Nitrite + H2O (R03071, EC 1.9.6.1). Catalysed by nitrate reductase (cytochrome): napA.
2) Nitrite => Ammonia. Ammonia + 2 H2O + 6 Ferricytochrome c <=> Nitrite + 6 Ferrocytochrome c + 6 H+ (R05712, EC 1.7.2.2). Catalysed by nitrite reductase (cytochrome c-552): nrfA (A7H1H_0348); cytochrome c nitrite reductase small subunit: nrfH (A7H1H_0349).

[Further reactions]
  Nitric oxide => Nitrous oxide. 2 Nitric oxide + 2 Ferrocytochrome c + 2 H+ <=> Nitrous oxide + 2 Ferricytochrome c + H2O (R00294, EC 1.7.2.5). Catalysed by nitric oxide reductase subunit B: norB (A7H1H_1353).
  Ammonia => L-Glutamine. ATP + L-Glutamate + Ammonia <=> ADP + Orthophosphate + L-Glutamine (R00253, EC 6.3.1.2). Catalysed by glutamine synthetase: glnA (A7H1H_1838).
  L-Glutamate <=> Ammonia. L-Glutamate + NADP+ + H2O <=> 2-Oxoglutarate + Ammonia + NADPH + H+ (R00248, EC 1.4.1.13, 1.4.1.4). Catalysed by glutamate dehydrogenase (NADP+): gdhA (A7H1H_0289); glutamate synthase (NADPH) large chain: gltB (A7H1H_1763); glutamate synthase (NADPH) small chain: gltD (A7H1H_1762).
  L-Glutamine => L-Glutamate. 2 L-Glutamate + NADP+ <=> L-Glutamine + 2-Oxoglutarate + NADPH + H+ (R00114, EC 1.4.1.13). Catalysed by glutamate synthase (NADPH) large chain: gltB; glutamate synthase (NADPH) small chain: gltD.
  CO2 => HCO3-. HCO3- + H+ <=> CO2 + H2O (R10092, EC 4.2.1.1). Catalysed by carbonic anhydrase: cynT (A7H1H_0255); carbonic anhydrase: A7H1H_1282.
  2-Nitropropane => Nitrite. Ethylnitronate + Oxygen + Reduced FMN <=> Acetaldehyde + Nitrite + FMN + H2O (R00025, EC 1.13.12.16). Catalysed by nitronate monooxygenase: npd (A7H1H_0637).

[Modules complete in this genome]
  Dissimilatory nitrate reduction, nitrate => ammonia (M00530)
